Phenylobacterium-zucineum (paromita98/RECONSTRUCTION-OF-GENOME-SCALE-METABOLIC-MODEL): phytosterol biosynthesis (plants)
Organism: Phenylobacterium zucineum
3 reactions and 3 genes.

1. S-Adenosyl-L-methionine:zymosterol C-methyltransferase (rxn03063_c0), EC 2.1.1.41
   S-Adenosyl-L-methionine + Zymosterol => H+ + S-Adenosyl-homocysteine + Fecosterol  (cytosol)
   Genes: NC_011143_1_227137_225977 or NC_011144_1_3610011_3608857
   KEGG R04427; MetaNetX MNXR104270

2. S-adenosyl-L-methionine:24-methylenelophenol C-methyltransferase (rxn04028_c0), EC 2.1.1.143
   S-Adenosyl-L-methionine + 24-Methylene lophenol => H+ + S-Adenosyl-homocysteine + 24-Ethylidene lophenol  (cytosol)
   Genes: NC_011143_1_227137_225977 or NC_011144_1_1834699_1835826 or NC_011144_1_3610011_3608857
   KEGG R05776; MetaNetX MNXR109828

3. rxn07312 (rxn07312_c0), EC 2.1.1.41
   S-Adenosyl-L-methionine + Cycloartenol => H+ + S-Adenosyl-homocysteine + 24-Methylenecycloartanol  (cytosol)
   Genes: NC_011143_1_227137_225977 or NC_011144_1_3610011_3608857
   KEGG R07481; MetaNetX MNXR96958

Genes: NC_011143_1_227137_225977, NC_011144_1_3610011_3608857, NC_011144_1_1834699_1835826